One subsystem of SRR9221915.asm1 (Gibbons-Lab/2021_microbiome_course_data), a genome-scale metabolic model of an organism or community that the file does not name: 3 reactions and 2 genes.
The model file names no subsystems; reactions are grouped by the subsystem or pathway that their identifiers have in BiGG, VMH, KEGG or MetaCyc, so a group may be only a fragment of its pathway.

1. 4 acetamidobutyrate deacetylase, EC 3.5.1.63
   4 Acetamidobutanoate + H2O => 4-Aminobutanoate + Acetate  (cytosol)

2. Choline dehydrogenase, EC 1.1.1.1
   Choline + NAD+ => Betaine aldehyde + H+ + NADH  (cytosol)
   Genes: k141_62_92

3. D amino acid oxidase, EC 1.4.3.19, 1.4.3.3
   D-Alanine + H2O + O2 => Hydrogen peroxide + Ammonium + Pyruvate  (cytosol)
   Genes: k141_47_183

Genes: k141_62_92, k141_47_183

Subsystem: Other Amino Acid Metabolism